Exchange and demand reactions in Saccharomyces cerevisiae S288C
Subsystem of wMC1 (hongzhonglu/digital_cell_course), a genome-scale metabolic model of Saccharomyces cerevisiae S288C. It holds 475 reactions.

Boundary reactions, extracellular, leaves the system: (1->3)-beta-D-glucan; (R)-carnitine; (R)-lactate; (R)-mevalonate; (R)-pantothenate; (R,R)-2,3-butanediol; (S)-3-methyl-2-oxopentanoate; (S)-lactate; (S)-malate; 1-(sn-glycero-3-phospho)-1D-myo-inositol; 1-acylglycerophosphocholine; 2'-deoxyadenosine; 2'-deoxyguanosine; 2'-deoxyinosine; 2'-deoxyuridine; 2-isopropylmalate; 2-methylbutanal; 2-methylbutanol; 2-methylbutyl acetate; 2-oxoglutarate; 2-phenylethanol; 3-methylbutanal; 4-aminobenzoate; 5-aminolevulinate; 5-formyltetrahydrofolic acid; 7,8-diaminononanoate; 8-amino-7-oxononanoate; 9H-xanthine; acetaldehyde; acetate; adenine; adenosine 3',5'-bismonophosphate; adenosine; allantoate; allantoin; trehalose; alpha-D-glucosamine 6-phosphate; ammonium; biotin; carbon dioxide; choline; citrate; cytidine; cytosine; D-arabinose; D-fructose; D-galactose; D-galacturonate; D-glucitol; D-mannose; D-ribose; D-xylose; decanoate; deoxycytidine; dTTP; episterol; ergosterol; ethanol; ethanolamine; ethyl acetate; fecosterol; FMN; folate; formate; fumarate; gamma-aminobutyrate; glutathione disulfide; glutathione; glycerol; L-glycine; glycolaldehyde; glyoxylate; guanine; guanosine; H+; hexadecanal; hypoxanthine; indol-3-ylacetaldehyde; inosine; iron(2+); isoamyl acetate; isoamylol; isobutanol; isobutyl acetate; isobutyraldehyde; L-alanine; L-arabinitol; L-arabinose; L-arginine; L-asparagine; L-aspartate; L-cysteine; L-glucitol; L-glutamate; L-glutamine; L-histidine; L-homoserine; L-isoleucine; L-leucine; L-lysine; L-methionine; L-phenylalanine; L-proline; L-serine; L-sorbose; L-threonine; L-tryptophan; L-tyrosine; L-valine; lanosterol; laurate; maltose; myo-inositol; N,N'-diformyldityrosine; nicotinate; NMN; octanoate; ornithine; oxaloacetate; palmitate; palmitoleate; pectin; phenethyl acetate; phenylacetaldehyde; phosphate; potassium; putrescine; pyridoxine; pyruvate; riboflavin; S-adenosyl-L-methionine; S-methyl-L-methionine; sn-glycero-3-phosphocholine; sodium; spermidine; spermine; stearate; succinate; sucrose; sulphate; sulphite; taurine; TDP; thiamine; TMP; thymidine; tryptophol; uracil; urea; uridine.

Boundary reactions, extracellular, leaves the system: H2O; xanthosine; xylitol; zymosterol; 14-demethyllanosterol; ergosta-5,7,22,24(28)-tetraen-3beta-ol; butyrate; hexanoate; oleate; myristate; raffinose; melibiose; cysteamine; methanol; Ala-Gly; 3-oxalomalate(3-); 6-O-alpha-D-glucopyranosyl-D-fructofuranose; 5-dehydro-D-gluconate; D-tagatose; turanose; D-glucose 6-phosphate; alpha-maltotriose; D-glucose 1-phosphate; methyl alpha-D-glucopyranoside; D-Glucosamine; glycerone; Ala-Gln; Ala-Leu; Gly-Gln; Ala-His; Gly-Asn; Ala-Glu; Gly-Met; Ala-Asp; Gly-Glu; Ala-Thr; Met-Ala; L-citrulline; 2-aminobutanoate; choline phosphate; glycerol 1-phosphate; 2-phospho-D-glyceric acid; GMP; 3-phospho-serine; O-phosphonatooxy-D-serine(2-); diphosphate; triphosphate; phosphoenolpyruvate; N(omega)-phospho-L-arginine; carbamoyl phosphate; O-phosphoethanolamine; cysteamine S-phosphate; guanosine 2'-monophosphate; glycerol 2-phosphate(2-); 3'-GMP; 2-phosphoglycolate; 6-phospho-D-gluconate; D-mannose 6-phosphate; 2',3'-cyclic GMP; O(4)-phospho-L-tyrosine; O-phospho-L-threonine; 3-phosphonato-D-glycerate(3-); adenosine 2'-phosphate; 3'-AMP; 2',3'-cyclic AMP; D-mannose 1-phosphate; AMP; N(alpha)-acetyl-L-methionine; L-Methionine S-oxide; 3-sulfino-L-alanine; N-acetyl-L-cysteine; L-cysteate; 2-hydroxyethane-1-sulfonate; acetoacetate; N-acetyl-L-glutamate; UMP; CMP; thymidine 5'-monophosphate; thymidine 3'-monophosphate; cytidine 2'-phosphate; uridine 2'-phosphate; 3'-UMP; 2',3'-cyclic CMP; 2',3'-cyclic UMP.

Boundary reactions, extracellular, closed by default: D-glucose; oxygen; (1->3)-beta-D-glucan; (R)-carnitine; (R)-lactate; (R)-mevalonate; (R)-pantothenate; (R,R)-2,3-butanediol; (S)-3-methyl-2-oxopentanoate; (S)-lactate; (S)-malate; 1-(sn-glycero-3-phospho)-1D-myo-inositol; 1-acylglycerophosphocholine; 2'-deoxyadenosine; 2'-deoxyguanosine; 2'-deoxyinosine; 2'-deoxyuridine; 2-isopropylmalate; 2-methylbutanal; 2-methylbutanol; 2-methylbutyl acetate; 2-oxoglutarate; 2-phenylethanol; 3-methylbutanal; 4-aminobenzoate; 5-aminolevulinate; 5-formyltetrahydrofolic acid; 7,8-diaminononanoate; 8-amino-7-oxononanoate; 9H-xanthine; acetaldehyde; acetate; adenine; adenosine 3',5'-bismonophosphate; adenosine; allantoate; allantoin; trehalose; alpha-D-glucosamine 6-phosphate; biotin; carbon dioxide; choline; citrate; cytidine; cytosine; D-arabinose; D-fructose; D-galactose; D-galacturonate; D-glucitol; D-mannose; D-ribose; D-xylose; decanoate; deoxycytidine; dTTP; episterol; ergosterol; ethanol; ethanolamine; ethyl acetate; fecosterol; FMN; folate; formate; fumarate; gamma-aminobutyrate; glutathione disulfide; glutathione; glycerol; L-glycine; glycolaldehyde; glyoxylate; guanine; guanosine; hexadecanal; hypoxanthine; indol-3-ylacetaldehyde; inosine; isoamyl acetate; isoamylol; isobutanol; isobutyl acetate; isobutyraldehyde; L-alanine; L-arabinitol; L-arabinose; L-arginine; L-asparagine; L-aspartate; L-cysteine; L-glucitol; L-glutamate; L-glutamine; L-histidine; L-homoserine; L-isoleucine; L-leucine; L-lysine; L-methionine; L-phenylalanine; L-proline; L-serine; L-sorbose; L-threonine; L-tryptophan; L-tyrosine; L-valine; lanosterol; laurate; maltose; myo-inositol; N,N'-diformyldityrosine; nicotinate; NMN; octanoate; ornithine; oxaloacetate; palmitate; palmitoleate; pectin; phenethyl acetate; phenylacetaldehyde; potassium; putrescine; pyridoxine; pyruvate; riboflavin; S-adenosyl-L-methionine; S-methyl-L-methionine; sn-glycero-3-phosphocholine; sodium; spermidine; spermine; stearate; succinate; sucrose; sulphite; taurine; TDP; thiamine; TMP; thymidine; tryptophol; uracil; urea; uridine; xanthosine; xylitol; zymosterol.

Boundary reactions, extracellular, closed by default: 14-demethyllanosterol; ergosta-5,7,22,24(28)-tetraen-3beta-ol; butyrate; hexanoate; oleate; myristate; raffinose; melibiose; cysteamine; methanol; Ala-Gly; 3-oxalomalate(3-); 6-O-alpha-D-glucopyranosyl-D-fructofuranose; 5-dehydro-D-gluconate; D-tagatose; turanose; D-glucose 6-phosphate; alpha-maltotriose; D-glucose 1-phosphate; methyl alpha-D-glucopyranoside; D-Glucosamine; glycerone; Ala-Gln; Ala-Leu; Gly-Gln; Ala-His; Gly-Asn; Ala-Glu; Gly-Met; Ala-Asp; Gly-Glu; Ala-Thr; Met-Ala; L-citrulline; 2-aminobutanoate; choline phosphate; glycerol 1-phosphate; 2-phospho-D-glyceric acid; GMP; 3-phospho-serine; O-phosphonatooxy-D-serine(2-); diphosphate; triphosphate; phosphoenolpyruvate; N(omega)-phospho-L-arginine; carbamoyl phosphate; O-phosphoethanolamine; cysteamine S-phosphate; guanosine 2'-monophosphate; glycerol 2-phosphate(2-); 3'-GMP; 2-phosphoglycolate; 6-phospho-D-gluconate; D-mannose 6-phosphate; 2',3'-cyclic GMP; O(4)-phospho-L-tyrosine; O-phospho-L-threonine; 3-phosphonato-D-glycerate(3-); adenosine 2'-phosphate; 3'-AMP; 2',3'-cyclic AMP; D-mannose 1-phosphate; AMP; N(alpha)-acetyl-L-methionine; L-Methionine S-oxide; 3-sulfino-L-alanine; N-acetyl-L-cysteine; L-cysteate; 2-hydroxyethane-1-sulfonate; acetoacetate; N-acetyl-L-glutamate; UMP; CMP; thymidine 5'-monophosphate; thymidine 3'-monophosphate; cytidine 2'-phosphate; uridine 2'-phosphate; 3'-UMP; 2',3'-cyclic CMP; 2',3'-cyclic UMP.

Boundary reactions, cytoplasm, leaves the system: biomass.

Boundary reactions, extracellular, enters the system: ammonium; D-glucose; H+; iron(2+); oxygen; phosphate; sulphate; H2O.

Boundary reactions, cytoplasm, closed by default: biomass.

Boundary reactions, cytoplasm, enters the system: prot_pool.